Pathway: Ascorbate and aldarate metabolism - Lacticaseibacillus paracasei ATCC 334
KEGG pathway lca00053
Organism: Lacticaseibacillus paracasei ATCC 334 (Prokaryotes > Bacteria > Bacilli > Lacticaseibacillus)
Derived from the reference map by orthology, which does not show that the pathway is active here.
Only part of this genome's gene assignments is listed here.
Class: Metabolism > Carbohydrate metabolism

Ascorbate degradation, ascorbate => D-xylulose-5P (module M00550, complete in this genome):
(1) Ascorbate => L-Ascorbate 6-phosphate. Protein N(pi)-phospho-L-histidine + Ascorbate <=> Protein histidine + L-Ascorbate 6-phosphate (R07671, EC 2.7.1.194). Catalysed by ascorbate PTS system EIIA or EIIAB component: LSEI_2738; ascorbate PTS system EIIB component: LSEI_0325, LSEI_2736; ascorbate PTS system EIIC component: LSEI_0326, ulaA (LSEI_2737).
(2) L-Ascorbate 6-phosphate => 3-Dehydro-L-gulonate 6-phosphate. L-Ascorbate 6-phosphate + H2O <=> 3-Dehydro-L-gulonate 6-phosphate (R07677, EC 3.1.1.-). Catalysed by L-ascorbate 6-phosphate lactonase: LSEI_2739.
(3) 3-Dehydro-L-gulonate 6-phosphate => L-Xylulose 5-phosphate. 3-Dehydro-L-gulonate 6-phosphate + H+ <=> L-Xylulose 5-phosphate + CO2 (R07125, EC 4.1.1.85). Catalysed by 3-dehydro-L-gulonate-6-phosphate decarboxylase: ulaD (LSEI_2735).
(4) L-Xylulose 5-phosphate => L-Ribulose 5-phosphate. L-Ribulose 5-phosphate <=> L-Xylulose 5-phosphate (R03244, EC 5.1.3.22). Catalysed by L-ribulose-5-phosphate 3-epimerase: LSEI_2733.
(5) L-Ribulose 5-phosphate <=> D-Xylulose 5-phosphate (R05850, EC 5.1.3.4). Catalysed by L-ribulose-5-phosphate 4-epimerase: araD (LSEI_2731).

Compounds on the reference map, across all species:
Pyruvate; 2-Oxoglutarate; UDP-glucose; Ascorbate; GDP-mannose; myo-Inositol; UDP-glucuronate; D-Glucuronate; D-Xylulose 5-phosphate; L-Arabinose; D-Galacturonate; 2,5-Dioxopentanoate; L-Arabinonate; 3-Dehydro-L-gulonate; 5-Dehydro-4-deoxy-D-glucarate; 2-Dehydro-3-deoxy-L-arabinonate; L-Gulonate; D-Glucarate; D-Galactarate; L-Gulono-1,4-lactone; Monodehydroascorbate; L-Ribulose 5-phosphate; L-Arabinono-1,4-lactone; L-Galactono-1,4-lactone; 2-Hydroxy-3-oxopropanoate; Threonate; L-Galactose; GDP-L-galactose; D-Glucuronolactone; 3-Dehydro-L-threonate; L-xylo-Hexulonolactone; L-Xylulose 5-phosphate; 2-Dehydro-3-deoxy-D-glucarate; (4R,5S)-4,5,6-Trihydroxy-2,3-dioxohexanoate; D-Glucuronate 1-phosphate; L-Xylonate; L-Lyxonate; Dehydroascorbate; 3-Dehydro-L-gulonate 6-phosphate; L-Gulose; L-Gulose 1-phosphate; GDP-L-gulose; beta-L-Galactose 1-phosphate; L-Galactonate; L-Ascorbate 6-phosphate; D-Galactaro-1,5-lactone; D-Galactaro-1,4-lactone

Modules complete in this genome:
- Ascorbate degradation, ascorbate => D-xylulose-5P (M00550)
